A KEGG organism pathway
Organism: Sphingomonas sp. NIC1 (Prokaryotes > Bacteria > Alphaproteobacteria > Sphingomonas)
Projected from a reference pathway through KEGG orthologs, so not all of it need apply to this organism.

Reactions:
* 2,5-Dichloro-carboxymethylenebut-2-en-4-olide => 2,5-Dichloro-4-oxohex-2-enedioate. 2,5-Dichloro-carboxymethylenebut-2-en-4-olide + H2O <=> 2,5-Dichloro-4-oxohex-2-enedioate (R06835, EC 3.1.1.45). Catalysed by carboxymethylenebutenolidase: A7E77_07560, A7E77_07595.
* cis-2-Chloro-4-carboxymethylenebut-2-en-1,4-olide => 2-Chloromaleylacetate. cis-2-Chloro-4-carboxymethylenebut-2-en-1,4-olide + H2O <=> 2-Chloromaleylacetate (R05511, EC 3.1.1.45). Catalysed by carboxymethylenebutenolidase: A7E77_07560, A7E77_07595.
* trans-4-Carboxymethylenebut-2-en-4-olide => 2-Maleylacetate. trans-4-Carboxymethylenebut-2-en-4-olide + H2O <=> 2-Maleylacetate (R06838, EC 3.1.1.45). Catalysed by carboxymethylenebutenolidase: A7E77_07560, A7E77_07595.
* cis-4-Carboxymethylenebut-2-en-4-olide => 2-Maleylacetate. cis-4-Carboxymethylenebut-2-en-4-olide + H2O <=> 2-Maleylacetate (R03893, EC 3.1.1.45). Catalysed by carboxymethylenebutenolidase: A7E77_07560, A7E77_07595.
* Protoanemonin => cis-Acetylacrylate. Protoanemonin + H2O <=> cis-Acetylacrylate (R05510, EC 3.1.1.45). Catalysed by carboxymethylenebutenolidase: A7E77_07560, A7E77_07595.
* 2,3,5-Trichlorodienelactone => 2,3,5-Trichloromaleylacetate. 2,3,5-Trichlorodienelactone + H2O <=> 2,3,5-Trichloromaleylacetate (R09136, EC 3.1.1.45). Catalysed by carboxymethylenebutenolidase: A7E77_07560, A7E77_07595.

This pathway is Chlorocyclohexane and chlorobenzene degradation - Sphingomonas sp. NIC1.
KEGG pathway snj00361
Class: Metabolism > Xenobiotics biodegradation and metabolism
